A KEGG organism pathway
Organism: Vibrio anguillarum NB10 (Prokaryotes > Bacteria > other Gammaproteobacteria > Vibrio) (part 4 of 8)
Genes are placed on KEGG's reference pathway by orthology. The organism may not use every step.

Reaction sequence 40
(3) 3-Deoxy-D-manno-octulosonate 8-phosphate <=> 3-Deoxy-D-manno-octulosonate. 3-Deoxy-D-manno-octulosonate 8-phosphate + H2O <=> 3-Deoxy-D-manno-octulosonate + Orthophosphate (R03350, EC 3.1.3.45). Catalysed by 3-deoxy-D-manno-octulosonate 8-phosphate phosphatase (KDO 8-P phosphatase): VANGNB10_cI2280.
(4) 3-Deoxy-D-manno-octulosonate <=> CMP-3-deoxy-D-manno-octulosonate. CTP + 3-Deoxy-D-manno-octulosonate <=> Diphosphate + CMP-3-deoxy-D-manno-octulosonate (R03351, EC 2.7.7.38). Catalysed by 3-deoxy-manno-octulosonate cytidylyltransferase (CMP-KDO synthetase): kdsB (VANGNB10_cI1702c).

Reaction sequence 41
(1) Tetrahydrofolate <=> 5,10-Methylenetetrahydrofolate. 5,10-Methylenetetrahydrofolate + Glycine + H2O <=> Tetrahydrofolate + L-Serine (R00945, EC 2.1.2.1). Catalysed by glycine hydroxymethyltransferase: glyA (VANGNB10_cI0818), glyA2 (VANGNB10_cII0255c).
(2) 5,10-Methylenetetrahydrofolate <=> 5,10-Methenyltetrahydrofolate. 5,10-Methylenetetrahydrofolate + NADP+ <=> 5,10-Methenyltetrahydrofolate + NADPH (R01220, EC 1.5.1.5). Catalysed by methylenetetrahydrofolate dehydrogenase (NADP+) / methenyltetrahydrofolate cyclohydrolase: folD (VANGNB10_cI0959c).
(3) 5,10-Methenyltetrahydrofolate <=> 10-Formyltetrahydrofolate. 5,10-Methenyltetrahydrofolate + H2O <=> 10-Formyltetrahydrofolate + H+ (R01655, EC 3.5.4.9). Catalysed by methylenetetrahydrofolate dehydrogenase (NADP+) / methenyltetrahydrofolate cyclohydrolase: folD.
(4) 10-Formyltetrahydrofolate <=> Tetrahydrofolate. Tetrahydrofolate + Formate + ATP <=> ADP + Orthophosphate + 10-Formyltetrahydrofolate (R00943, EC 6.3.4.3). Catalysed by formate--tetrahydrofolate ligase: fhs (VANGNB10_cII0548).

Reaction sequence 42 (genes listed for only part of it)
(1) L-Histidine <=> Urocanate. L-Histidine <=> Urocanate + Ammonia (R01168, EC 4.3.1.3). Catalysed by histidine ammonia-lyase: hutH (VANGNB10_cI1565), VANGNB10_cI1760.
(2) Urocanate <=> 4-Imidazolone-5-propanoate. 4-Imidazolone-5-propanoate <=> Urocanate + H2O (R02914, EC 4.2.1.49). Catalysed by urocanate hydratase: hutU (VANGNB10_cI1564).
(3) 4-Imidazolone-5-propanoate <=> N-Formimino-L-glutamate. 4-Imidazolone-5-propanoate + H2O <=> N-Formimino-L-glutamate (R02288, EC 3.5.2.7). Catalysed by imidazolonepropionase: hutI (VANGNB10_cI1562).
(4) N-Formimino-L-glutamate <=> N-Formyl-L-glutamate. Reaction R02286. No gene is listed for this step.
(5) N-Formyl-L-glutamate <=> L-Glutamate. Reaction R00525. No gene is listed for this step.
Alternative to steps 4-5: N-Formimino-L-glutamate <=> L-Glutamate. N-Formimino-L-glutamate + H2O <=> L-Glutamate + Formamide (R02285, EC 3.5.3.8). Catalysed by formiminoglutamase: hutG (VANGNB10_cI1563).

Reaction sequence 43
(1) beta-D-Glucose 6-phosphate <=> D-Glucono-1,5-lactone 6-phosphate. Reaction R02736 (zwf), as in step 1 of reaction sequence 4.
(2) D-Glucono-1,5-lactone 6-phosphate <=> 6-Phospho-D-gluconate. Reaction R02035 (pgl, VANGNB10_cI1459c), as in step 2 of reaction sequence 4.
(3) 6-Phospho-D-gluconate <=> 2-Dehydro-3-deoxy-6-phospho-D-gluconate. 6-Phospho-D-gluconate <=> 2-Dehydro-3-deoxy-6-phospho-D-gluconate + H2O (R02036, EC 4.2.1.12). Catalysed by phosphogluconate dehydratase: edd (VANGNB10_cI1775).
(4) 2-Dehydro-3-deoxy-6-phospho-D-gluconate <=> D-Glyceraldehyde 3-phosphate + Pyruvate (R05605, EC 4.1.2.14). Catalysed by 2-dehydro-3-deoxyphosphogluconate aldolase / (4S)-4-hydroxy-2-oxoglutarate aldolase: eda (VANGNB10_cI1772c).

Reaction sequence 44
(1) Sulfate <=> Adenylyl sulfate. ATP + Sulfate <=> Diphosphate + Adenylyl sulfate (R00529, EC 2.7.7.4). Catalysed by sulfate adenylyltransferase subunit 1: cysN (VANGNB10_cI2310c); sulfate adenylyltransferase subunit 2: cysD (VANGNB10_cI2311c).
(2) Adenylyl sulfate <=> 3'-Phosphoadenylyl sulfate. ATP + Adenylyl sulfate <=> ADP + 3'-Phosphoadenylyl sulfate (R00509, EC 2.7.1.25). Catalysed by adenylylsulfate kinase: cysC (VANGNB10_cI2309c).
(3) 3'-Phosphoadenylyl sulfate <=> Sulfite. Thioredoxin + 3'-Phosphoadenylyl sulfate <=> Thioredoxin disulfide + Sulfite + Adenosine 3',5'-bisphosphate (R02021, EC 1.8.4.8). Catalysed by phosphoadenosine phosphosulfate reductase: cysH (VANGNB10_cI0264).
(4) Sulfite <=> Hydrogen sulfide. Hydrogen sulfide + 3 NADP+ + 3 H2O <=> Sulfite + 3 NADPH + 3 H+ (R00858, EC 1.8.1.2). Catalysed by sulfite reductase (NADPH) flavoprotein alpha-component: cysJ (VANGNB10_cI0262); sulfite reductase (NADPH) hemoprotein beta-component: cysI (VANGNB10_cI0263).

Reaction sequence 45
(1) Glycine + Lipoylprotein <=> [Protein]-S8-aminomethyldihydrolipoyllysine + CO2 (R03425, EC 1.4.4.2). Catalysed by glycine cleavage system P protein (glycine dehydrogenase): gcvP (VANGNB10_cII0253c).
(2) [Protein]-S8-aminomethyldihydrolipoyllysine + Tetrahydrofolate <=> Dihydrolipoylprotein + 5,10-Methylenetetrahydrofolate + Ammonia (R04125, EC 2.1.2.10). Catalysed by glycine cleavage system T protein (aminomethyltransferase): gcvT (VANGNB10_cII0257).
(3) Dihydrolipoylprotein <=> Lipoylprotein. Dihydrolipoylprotein + NAD+ <=> Lipoylprotein + NADH + H+ (R03815, EC 1.8.1.4). Catalysed by dihydrolipoyl dehydrogenase: lpdA, VANGNB10_cI2392.
(4) From the substrate of step 2: Glycine + Tetrahydrofolate <=> Ammonia + 5,10-Methylenetetrahydrofolate. Glycine + Tetrahydrofolate + NAD+ <=> 5,10-Methylenetetrahydrofolate + Ammonia + CO2 + NADH + H+ (R01221, EC 1.4.1.27). Catalysed by glycine cleavage system P protein (glycine dehydrogenase): gcvP; dihydrolipoyl dehydrogenase: lpdA, VANGNB10_cI2392; glycine cleavage system T protein (aminomethyltransferase): gcvT; glycine cleavage system H protein: gcvH (VANGNB10_cII0254c).

Reaction sequence 46
(1) 3-Methyl-2-oxobutanoic acid + Acetyl-CoA <=> alpha-Isopropylmalate. alpha-Isopropylmalate + CoA <=> Acetyl-CoA + 3-Methyl-2-oxobutanoic acid + H2O (R01213, EC 2.3.3.13). Catalysed by 2-isopropylmalate synthase: leuA (VANGNB10_cI2247).
(2) alpha-Isopropylmalate => (2R,3S)-3-Isopropylmalate. alpha-Isopropylmalate <=> 2-Isopropylmaleate + H2O (R03968, EC 4.2.1.33). Catalysed by 3-isopropylmalate/(R)-2-methylmalate dehydratase large subunit: leuC (VANGNB10_cI2249); 3-isopropylmalate/(R)-2-methylmalate dehydratase small subunit: leuD (VANGNB10_cI2250). Then: (2R,3S)-3-Isopropylmalate <=> 2-Isopropylmaleate + H2O (R04001, EC 4.2.1.33). Catalysed by 3-isopropylmalate/(R)-2-methylmalate dehydratase large subunit: leuC; 3-isopropylmalate/(R)-2-methylmalate dehydratase small subunit: leuD.
(3) (2R,3S)-3-Isopropylmalate <=> 4-Methyl-2-oxopentanoate. (2R,3S)-3-Isopropylmalate + NAD+ <=> (2S)-2-Isopropyl-3-oxosuccinate + NADH + H+ (R04426, EC 1.1.1.85). Catalysed by 3-isopropylmalate dehydrogenase: leuB (VANGNB10_cI2248). Then: 4-Methyl-2-oxopentanoate + CO2 <=> (2S)-2-Isopropyl-3-oxosuccinate (R01652). Non-enzymatic.

Reaction sequence 47 (genes listed for only part of it)
(1) Acetyl-CoA <=> Malonyl-CoA. ATP + Acetyl-CoA + HCO3- <=> ADP + Orthophosphate + Malonyl-CoA (R00742, EC 6.4.1.2). Catalysed by acetyl-CoA carboxylase, biotin carboxylase subunit: accC (VANGNB10_cI2466); acetyl-CoA carboxylase carboxyl transferase subunit alpha: accA (VANGNB10_cI2031c); acetyl-CoA carboxylase carboxyl transferase subunit beta: accD1 (VANGNB10_cI0871); acetyl-CoA carboxylase biotin carboxyl carrier protein: accB (VANGNB10_cI2465).
(2) Malonyl-CoA <=> Malonyl-[acyl-carrier protein]. Malonyl-CoA + Acyl-carrier protein <=> CoA + Malonyl-[acyl-carrier protein] (R01626, EC 2.3.1.39). Catalysed by [acyl-carrier-protein] S-malonyltransferase: fabD (VANGNB10_cI1835c).
(3) From the substrate of step 1: Acetyl-CoA <=> Acetyl-[acyl-carrier protein]. Reaction R01624. No gene is listed for this step.
(4) Acetyl-[acyl-carrier protein] + Malonyl-[acyl-carrier protein] <=> Acetoacetyl-[acp]. Reaction R04355 (VANGNB10_cI1765, fabB, fabF-1a, fabF-1b), as in step 1 of reaction sequence 1.
Alternative to steps 3-4: Acetyl-CoA + Malonyl-[acyl-carrier protein] <=> Acetoacetyl-[acp]. Acetyl-CoA + Malonyl-[acyl-carrier protein] <=> Acetoacetyl-[acp] + CoA + CO2 (R10707, EC 2.3.1.180). Catalysed by 3-oxoacyl-[acyl-carrier-protein] synthase III: fabH1 (VANGNB10_cI1836c), fabH2 (VANGNB10_cII0711c).

Reaction sequence 48
(1) D-Glucose 1-phosphate <=> dTDP-glucose. dTTP + D-Glucose 1-phosphate <=> Diphosphate + dTDP-glucose (R02328, EC 2.7.7.24). Catalysed by glucose-1-phosphate thymidylyltransferase: rmlA (VANGNB10_cI2526c).
(2) dTDP-glucose <=> dTDP-4-oxo-6-deoxy-D-glucose. dTDP-glucose <=> dTDP-4-oxo-6-deoxy-D-glucose + H2O (R06513, EC 4.2.1.46). Catalysed by dTDP-glucose 4,6-dehydratase: rffG (VANGNB10_cI2527c).
(3) dTDP-4-oxo-6-deoxy-D-glucose <=> dTDP-4-dehydro-beta-L-rhamnose (R06514, EC 5.1.3.13). Catalysed by dTDP-4-dehydrorhamnose 3,5-epimerase: rmlC (VANGNB10_cI2524c).
(4) dTDP-4-dehydro-beta-L-rhamnose <=> dTDP-L-rhamnose. dTDP-L-rhamnose + NADP+ <=> dTDP-4-dehydro-beta-L-rhamnose + NADPH + H+ (R02777, EC 1.1.1.133). Catalysed by dTDP-4-dehydrorhamnose reductase: rmlD (VANGNB10_cI2525c).

Reaction sequence 49 (genes listed for only part of it)
(1) D-Glucose 1-phosphate <=> UDP-glucose. UTP + D-Glucose 1-phosphate <=> Diphosphate + UDP-glucose (R00289, EC 2.7.7.9). Catalysed by UTP--glucose-1-phosphate uridylyltransferase: galU (VANGNB10_cI0273c).
(2) UDP-glucose <=> Amylose. Reaction R00292. No gene is listed for this step.
(3) From the substrate of step 1: D-Glucose 1-phosphate <=> ADP-glucose. ATP + D-Glucose 1-phosphate <=> Diphosphate + ADP-glucose (R00948, EC 2.7.7.27). Catalysed by glucose-1-phosphate adenylyltransferase: glgC-1 (VANGNB10_cI1086), glgC (VANGNB10_cII0679).
(4) ADP-glucose <=> Amylose. ADP-glucose + Amylose <=> ADP + Amylose (R02421, EC 2.4.1.21). Catalysed by starch synthase: glgA (VANGNB10_cI1087).
(5) Amylose <=> Starch (R02110, EC 2.4.1.18). Catalysed by 1,4-alpha-glucan branching enzyme: glgB (VANGNB10_cII0976c).

Reaction sequence 50
(1) Octanoyl-[acp] <=> [Lipoyl-carrier protein E2]-N6-octanoyl-L-lysine. Octanoyl-[acp] + Lipoyl-carrier protein E2 <=> [Lipoyl-carrier protein E2]-N6-octanoyl-L-lysine + Acyl-carrier protein (R12427, EC 2.3.1.181). Catalysed by lipoyl(octanoyl) transferase: lipB (VANGNB10_cI0821c).
(2) [Lipoyl-carrier protein E2]-N6-octanoyl-L-lysine <=> Enzyme N6-(dihydrolipoyl)lysine. [Lipoyl-carrier protein E2]-N6-octanoyl-L-lysine + [Fe-S] cluster scaffold protein carrying a [4Fe-4S]2+ cluster + 2 S-Adenosyl-L-methionine + 2 Reduced [2Fe-2S] ferredoxin + 8 H+ <=> Enzyme N6-(dihydrolipoyl)lysine + [Fe-S] cluster scaffold protein + 2 Hydrogen sulfide + 4 Fe2+ + 2 L-Methionine + 2 5'-Deoxyadenosine + 2 Oxidized [2Fe-2S] ferredoxin (R12423, EC 2.8.1.8). Catalysed by lipoyl synthase: lipA (VANGNB10_cI0820c).
(3) From the substrate of step 1: Octanoyl-[acp] <=> [Glycine cleavage system H]-N6-octanoyl-L-lysine. Octanoyl-[acp] + Glycine cleavage system H <=> [Glycine cleavage system H]-N6-octanoyl-L-lysine + Acyl-carrier protein (R12428, EC 2.3.1.181). Catalysed by lipoyl(octanoyl) transferase: lipB.
(4) [Glycine cleavage system H]-N6-octanoyl-L-lysine <=> Dihydrolipoylprotein. [Glycine cleavage system H]-N6-octanoyl-L-lysine + [Fe-S] cluster scaffold protein carrying a [4Fe-4S]2+ cluster + 2 S-Adenosyl-L-methionine + 2 Reduced [2Fe-2S] ferredoxin + 8 H+ <=> Dihydrolipoylprotein + [Fe-S] cluster scaffold protein + 2 Hydrogen sulfide + 4 Fe2+ + 2 L-Methionine + 2 5'-Deoxyadenosine + 2 Oxidized [2Fe-2S] ferredoxin (R12424, EC 2.8.1.8). Catalysed by lipoyl synthase: lipA.

Reaction sequence 51
(1) 3-Phospho-D-glycerate <=> 3-Phosphonooxypyruvate. 3-Phospho-D-glycerate + NAD+ <=> 3-Phosphonooxypyruvate + NADH + H+ (R01513, EC 1.1.1.95). Catalysed by D-3-phosphoglycerate dehydrogenase / 2-oxoglutarate reductase: serA (VANGNB10_cI2240).
(2) 3-Phosphonooxypyruvate <=> O-Phospho-L-serine. O-Phospho-L-serine + 2-Oxoglutarate <=> 3-Phosphonooxypyruvate + L-Glutamate (R04173, EC 2.6.1.52). Catalysed by phosphoserine aminotransferase: serC.
(3) O-Phospho-L-serine <=> L-Serine. O-Phospho-L-serine + H2O <=> L-Serine + Orthophosphate (R00582, EC 3.1.3.3). Catalysed by phosphoserine phosphatase: serB (VANGNB10_cI2124c).

Reaction sequence 52
(1) Chorismate <=> Prephenate (R01715, EC 5.4.99.5). Catalysed by chorismate mutase / prephenate dehydratase: pheA (VANGNB10_cI0630c); chorismate mutase / prephenate dehydrogenase: tyrA (VANGNB10_cI0622).
(2) Prephenate <=> Phenylpyruvate. Prephenate <=> Phenylpyruvate + H2O + CO2 (R01373, EC 4.2.1.51). Catalysed by chorismate mutase / prephenate dehydratase: pheA.
(3) Phenylpyruvate <=> L-Phenylalanine. L-Phenylalanine + 2-Oxoglutarate <=> Phenylpyruvate + L-Glutamate (R00694, EC 2.6.1.1, 2.6.1.57, 2.6.1.9). Catalysed by aspartate aminotransferase: VANGNB10_cII0573c; histidinol-phosphate aminotransferase: hisC; aromatic-amino-acid transaminase: aspC.

Reaction sequence 53
(1) L-Glutamate <=> L-Glutamyl 5-phosphate. ATP + L-Glutamate <=> ADP + L-Glutamyl 5-phosphate (R00239, EC 2.7.2.11). Catalysed by glutamate 5-kinase: proB (VANGNB10_cI2060c).
(2) L-Glutamyl 5-phosphate <=> L-Glutamate 5-semialdehyde. L-Glutamate 5-semialdehyde + Orthophosphate + NADP+ <=> L-Glutamyl 5-phosphate + NADPH + H+ (R03313, EC 1.2.1.41). Catalysed by glutamate-5-semialdehyde dehydrogenase: proA (VANGNB10_cI2059c).
(3) L-Glutamate 5-semialdehyde <=> (S)-1-Pyrroline-5-carboxylate. L-Glutamate 5-semialdehyde <=> (S)-1-Pyrroline-5-carboxylate + H2O (R03314). Non-enzymatic.
(4) (S)-1-Pyrroline-5-carboxylate <=> L-Proline. L-Proline + NADP+ <=> (S)-1-Pyrroline-5-carboxylate + NADPH + H+ (R01251, EC 1.5.1.2). Catalysed by pyrroline-5-carboxylate reductase: proC (VANGNB10_cI0334c).

Reaction sequence 54
(1) Choline <=> Betaine aldehyde. Choline + Acceptor <=> Betaine aldehyde + Reduced acceptor (R01025, EC 1.1.99.1). Catalysed by choline dehydrogenase: betA (VANGNB10_cII0724).
(2) Betaine aldehyde <=> Betaine. Betaine aldehyde + NAD+ + H2O <=> Betaine + NADH + 2 H+ (R02565, EC 1.2.1.8). Catalysed by betaine-aldehyde dehydrogenase: betB (VANGNB10_cII0723). Alternatively: Betaine aldehyde + NADP+ + H2O <=> Betaine + NADPH + 2 H+ (R02566, EC 1.2.1.8). Catalysed by betaine-aldehyde dehydrogenase: betB.

Reaction sequence 55
(1) Nitrate <=> Nitrite. Nitrite + Acceptor + H2O <=> Nitrate + Reduced acceptor (R00798, EC 1.7.99.-). Catalysed by nitrate reductase (cytochrome): napA (VANGNB10_cII0309c); nitrate reductase (cytochrome), electron transfer subunit: napB (VANGNB10_cII0308c). Alternatively: 2 Ferrocytochrome + Nitrate <=> 2 Ferricytochrome + Nitrite + H2O (R03071, EC 1.9.6.1). Catalysed by nitrate reductase (cytochrome): napA.
(2) Nitrite <=> Ammonia. Ammonia + 3 NAD+ + 2 H2O <=> Nitrite + 3 NADH + 3 H+ (R00787, EC 1.7.1.15). Catalysed by nitrite reductase (NADH) large subunit: nirB (VANGNB10_cII0719c); nitrite reductase (NADH) small subunit: nirD (VANGNB10_cII0718c).

Reaction sequence 56
(1) Phosphatidate <=> CDP-diacylglycerol. CTP + Phosphatidate <=> Diphosphate + CDP-diacylglycerol (R01799, EC 2.7.7.41). Catalysed by phosphatidate cytidylyltransferase: cdsA (VANGNB10_cI2042c).
(2) CDP-diacylglycerol <=> Phosphatidylserine. CDP-diacylglycerol + L-Serine <=> CMP + Phosphatidylserine (R01800, EC 2.7.8.8). Catalysed by CDP-diacylglycerol---serine O-phosphatidyltransferase: pssA (VANGNB10_cI0198c).
(3) Phosphatidylserine <=> Phosphatidylethanolamine. Phosphatidylserine <=> Phosphatidylethanolamine + CO2 (R02055, EC 4.1.1.65). Catalysed by phosphatidylserine decarboxylase: psd (VANGNB10_cI0222c).

Reaction sequence 57
(1) Carbamoyl phosphate + L-Ornithine <=> L-Citrulline. Carbamoyl phosphate + L-Ornithine <=> Orthophosphate + L-Citrulline (R01398, EC 2.1.3.3). Catalysed by ornithine carbamoyltransferase: argI (VANGNB10_cI2264), argF (VANGNB10_cI2450).
(2) L-Citrulline + L-Aspartate <=> N-(L-Arginino)succinate. ATP + L-Citrulline + L-Aspartate <=> AMP + Diphosphate + N-(L-Arginino)succinate (R01954, EC 6.3.4.5). Catalysed by argininosuccinate synthase: argG (VANGNB10_cI2395c).
(3) N-(L-Arginino)succinate <=> L-Arginine + Fumarate. N-(L-Arginino)succinate <=> Fumarate + L-Arginine (R01086, EC 4.3.2.1). Catalysed by argininosuccinate lyase / amino-acid N-acetyltransferase: argHA.

Reaction sequence 58
(1) UDP-N-acetyl-alpha-D-glucosamine <=> UDP-2-acetamido-4-dehydro-2,6-dideoxyglucose. UDP-N-acetyl-alpha-D-glucosamine <=> UDP-2-acetamido-4-dehydro-2,6-dideoxyglucose + H2O (R10266, EC 4.2.1.135). Catalysed by UDP-N-acetylglucosamine 4,6-dehydratase: rfbU? (VANGNB10_cI2503).
(2) UDP-2-acetamido-4-dehydro-2,6-dideoxyglucose <=> UDP-2-acetamido-2,6-dideoxy-alpha-D-glucose. UDP-2-acetamido-4-dehydro-2,6-dideoxyglucose + NADPH + H+ <=> UDP-2-acetamido-2,6-dideoxy-alpha-D-glucose + NADP+ (R12556, EC 1.1.1.426). Catalysed by UDP-N-acetyl-alpha-D-quinovosamine dehydrogenase: galE-1 (VANGNB10_cI2502c). Alternatively: UDP-2-acetamido-4-dehydro-2,6-dideoxyglucose + NADH + H+ <=> UDP-2-acetamido-2,6-dideoxy-alpha-D-glucose + NAD+ (R12760, EC 1.1.1.426). Catalysed by UDP-N-acetyl-alpha-D-quinovosamine dehydrogenase: galE-1.

Reaction sequence 59
(1) L-Serine <=> O-Acetyl-L-serine. L-Serine + Acetyl-CoA <=> O-Acetyl-L-serine + CoA (R00586, EC 2.3.1.30). Catalysed by serine O-acetyltransferase: sat (VANGNB10_cI0805), cysE (VANGNB10_cI2401c), VANGNB10_cI2492c.
(2) O-Acetyl-L-serine + Hydrogen sulfide <=> L-Cysteine. O-Acetyl-L-serine + Hydrogen sulfide <=> L-Cysteine + Acetate (R00897, EC 2.5.1.47). Catalysed by cysteine synthase: cysK (VANGNB10_cI0842c), VANGNB10_cI1800.

Reaction sequence 60
(1) L-Glutamate <=> gamma-L-Glutamyl-L-cysteine. ATP + L-Glutamate + L-Cysteine <=> ADP + Orthophosphate + gamma-L-Glutamyl-L-cysteine (R00894, EC 6.3.2.2). Catalysed by glutamate---cysteine ligase: gshA (VANGNB10_cI0459).
(2) gamma-L-Glutamyl-L-cysteine <=> Glutathione. ATP + gamma-L-Glutamyl-L-cysteine + Glycine <=> ADP + Orthophosphate + Glutathione (R00497, EC 6.3.2.3). Catalysed by glutathione synthase: gshB (VANGNB10_cI0340c).

Reaction sequence 61
(1) Acetyl-CoA <=> Acetyl phosphate. Acetyl-CoA + Orthophosphate <=> CoA + Acetyl phosphate (R00230, EC 2.3.1.8). Catalysed by phosphate acetyltransferase: pta (VANGNB10_cI1741).
(2) Acetyl phosphate <=> Acetate. ATP + Acetate <=> ADP + Acetyl phosphate (R00315, EC 2.7.2.1). Catalysed by acetate kinase: ackA1 (VANGNB10_cI1740), ackA2 (VANGNB10_cII0228).

Reaction sequence 62
(1) Starch <=> D-Glucose 1-phosphate. Starch + Orthophosphate <=> Amylose + D-Glucose 1-phosphate (R02111, EC 2.4.1.1). Catalysed by glycogen phosphorylase: malP (VANGNB10_cII0978c); 4-alpha-glucanotransferase: malQ (VANGNB10_cII0977c); pullulanase: VANGNB10_cI1500c.
(2) D-Glucose 1-phosphate <=> D-Glucose 6-phosphate (R08639, EC 5.4.2.2). Catalysed by phosphoglucomutase: pgm (VANGNB10_cI1905c).

Reaction sequence 63
(1) L-Proline <=> (S)-1-Pyrroline-5-carboxylate. L-Proline + Quinone <=> (S)-1-Pyrroline-5-carboxylate + Hydroquinone (R01253, EC 1.5.5.2). Catalysed by RHH-type transcriptional regulator, proline utilization regulon repressor / proline dehydrogenase / delta 1-pyrroline-5-carboxylate dehydrogenase: putA (VANGNB10_cII0992c).
(2) (S)-1-Pyrroline-5-carboxylate <=> L-Glutamate 5-semialdehyde. L-Glutamate 5-semialdehyde <=> (S)-1-Pyrroline-5-carboxylate + H2O (R03314). Non-enzymatic.
(3) L-Glutamate 5-semialdehyde <=> L-Glutamate. L-Glutamate 5-semialdehyde + NADP+ + H2O <=> L-Glutamate + NADPH + H+ (R13148, EC 1.2.1.88). Catalysed by RHH-type transcriptional regulator, proline utilization regulon repressor / proline dehydrogenase / delta 1-pyrroline-5-carboxylate dehydrogenase: putA.

Reaction sequence 64
(1) UDP-glucose <=> UDP-glucuronate. UDP-glucose + H2O + 2 NAD+ <=> UDP-glucuronate + 2 NADH + 2 H+ (R00286, EC 1.1.1.22). Catalysed by UDPglucose 6-dehydrogenase: VANGNB10_cI0798, VANGNB10_cI2484c.
(2) UDP-glucuronate <=> UDP-D-galacturonate (R01385, EC 5.1.3.6). Catalysed by UDP-glucuronate 4-epimerase: VANGNB10_cI2485c.

Reaction sequence 65
(1) UDP-N-acetyl-alpha-D-glucosamine <=> UDP-N-acetyl-D-mannosamine (R00420, EC 5.1.3.14). Catalysed by UDP-N-acetylglucosamine 2-epimerase (non-hydrolysing): wecB (VANGNB10_cI0796).
(2) UDP-N-acetyl-D-mannosamine <=> UDP-N-acetyl-D-mannosaminouronate. UDP-N-acetyl-D-mannosamine + 2 NAD+ + H2O <=> UDP-N-acetyl-D-mannosaminouronate + 2 NADH + 2 H+ (R03317, EC 1.1.1.336). Catalysed by UDP-N-acetyl-D-mannosaminuronic acid dehydrogenase: epsD (VANGNB10_cI0797).

Reaction sequence 66 (genes listed for only part of it)
(1) CO2 + D-Ribulose 1,5-bisphosphate <=> 3-Phospho-D-glycerate. Reaction R00024. No gene is listed for this step.
(2) 3-Phospho-D-glycerate <=> 3-Phospho-D-glyceroyl phosphate. Reaction R01512 (pgk), as in step 4 of reaction sequence 18.
(3) 3-Phospho-D-glyceroyl phosphate <=> D-Glyceraldehyde 3-phosphate. Reaction R01061 (gap, gapA-2), as in step 5 of reaction sequence 18.
(4) D-Glyceraldehyde 3-phosphate <=> Glycerone phosphate. Reaction R01015 (tpiA), as in step 6 of reaction sequence 18.
(5) D-Glyceraldehyde 3-phosphate + Glycerone phosphate <=> D-Fructose 1,6-bisphosphate. Reaction R01068 (fbaA), as in step 7 of reaction sequence 18.
(6) D-Fructose 1,6-bisphosphate <=> D-Fructose 6-phosphate. Reaction R00762 (glpX, fbp), as in step 8 of reaction sequence 18.
(7) D-Fructose 6-phosphate + D-Glyceraldehyde 3-phosphate <=> D-Erythrose 4-phosphate + D-Xylulose 5-phosphate. Reaction R01067 (tktA), as in step 8 of reaction sequence 4.
(8) D-Erythrose 4-phosphate + Glycerone phosphate <=> Sedoheptulose 1,7-bisphosphate. Sedoheptulose 1,7-bisphosphate <=> Glycerone phosphate + D-Erythrose 4-phosphate (R01829, EC 4.1.2.13). Catalysed by fructose-bisphosphate aldolase, class II: fbaA.
(9) From the product of step 7: D-Erythrose 4-phosphate + D-Fructose 6-phosphate <=> Sedoheptulose 7-phosphate + D-Glyceraldehyde 3-phosphate. Reaction R08575 (talB), as in step 7 of reaction sequence 4.
(10) From the product of step 8: Sedoheptulose 1,7-bisphosphate <=> Sedoheptulose 7-phosphate. Reaction R01845. No gene is listed for this step.
(11) Sedoheptulose 7-phosphate + D-Glyceraldehyde 3-phosphate <=> D-Ribose 5-phosphate + D-Xylulose 5-phosphate. Reaction R01641 (tktA), as in step 6 of reaction sequence 4.
(12) D-Ribose 5-phosphate <=> D-Ribulose 5-phosphate. Reaction R01056 (rpiA), as in step 5 of reaction sequence 4.
(13) From the product of step 11: D-Xylulose 5-phosphate <=> D-Ribulose 5-phosphate. Reaction R01529 (rpe), as in step 4 of reaction sequence 4.
(14) D-Ribulose 5-phosphate <=> D-Ribulose 1,5-bisphosphate. ATP + D-Ribulose 5-phosphate <=> ADP + D-Ribulose 1,5-bisphosphate (R01523, EC 2.7.1.19). Catalysed by phosphoribulokinase: prkB (VANGNB10_cI2364).

Reaction sequence 67 (genes listed for only part of it)
(1) GTP <=> Formamidopyrimidine nucleoside triphosphate. Reaction R00428 (folE), as in step 1 of reaction sequence 20.
(2) Formamidopyrimidine nucleoside triphosphate <=> 2,5-Diaminopyrimidine nucleoside triphosphate. Reaction R05046 (folE), as in step 2 of reaction sequence 20.
(3) 2,5-Diaminopyrimidine nucleoside triphosphate <=> 2,5-Diamino-6-(5'-triphosphoryl-3',4'-trihydroxy-2'-oxopentyl)-amino-4-oxopyrimidine. Reaction R05048 (folE), as in step 3 of reaction sequence 20.
(4) 2,5-Diamino-6-(5'-triphosphoryl-3',4'-trihydroxy-2'-oxopentyl)-amino-4-oxopyrimidine <=> 7,8-Dihydroneopterin 3'-triphosphate. Reaction R04639 (folE), as in step 4 of reaction sequence 20.
(5) 7,8-Dihydroneopterin 3'-triphosphate <=> Dihydroneopterin phosphate. Reaction R04638. No gene is listed for this step.
(6) Dihydroneopterin phosphate <=> 7,8-Dihydroneopterin. Reaction R04621. No gene is listed for this step.
(7) 7,8-Dihydroneopterin <=> 6-(Hydroxymethyl)-7,8-dihydropterin. 7,8-Dihydroneopterin <=> Glycolaldehyde + 6-(Hydroxymethyl)-7,8-dihydropterin (R03504, EC 4.1.2.25). Catalysed by 7,8-dihydroneopterin aldolase/epimerase/oxygenase: folB (VANGNB10_cI0430).
(8) 6-(Hydroxymethyl)-7,8-dihydropterin <=> 6-Hydroxymethyl-7,8-dihydropterin diphosphate. ATP + 6-(Hydroxymethyl)-7,8-dihydropterin <=> AMP + 6-Hydroxymethyl-7,8-dihydropterin diphosphate (R03503, EC 2.7.6.3). Catalysed by 2-amino-4-hydroxy-6-hydroxymethyldihydropteridine diphosphokinase: folK-1 (VANGNB10_cI0431), folK (VANGNB10_cI0493c).
(9) From the product of step 7: 6-(Hydroxymethyl)-7,8-dihydropterin <=> Dihydropteroate. 6-(Hydroxymethyl)-7,8-dihydropterin + 4-Aminobenzoate <=> Dihydropteroate + H2O (R03066, EC 2.5.1.15). Catalysed by dihydropteroate synthase: folP (VANGNB10_cI0537).
(10) From the product of step 8: 6-Hydroxymethyl-7,8-dihydropterin diphosphate <=> Dihydropteroate. 6-Hydroxymethyl-7,8-dihydropterin diphosphate + 4-Aminobenzoate <=> Diphosphate + Dihydropteroate (R03067, EC 2.5.1.15). Catalysed by dihydropteroate synthase: folP.
(11) Dihydropteroate <=> Dihydrofolate. ATP + Dihydropteroate + L-Glutamate <=> ADP + Orthophosphate + Dihydrofolate (R02237, EC 6.3.2.12, 6.3.2.17). Catalysed by dihydrofolate synthase / folylpolyglutamate synthase: folC (VANGNB10_cI0872).
(12) Dihydrofolate <=> Tetrahydrofolate. Tetrahydrofolate + NAD+ <=> Dihydrofolate + NADH + H+ (R00936, EC 1.5.1.3). Catalysed by dihydrofolate reductase: dhfRIII (VANGNB10_cI0316). Alternatively: Tetrahydrofolate + NADP+ <=> Dihydrofolate + NADPH + H+ (R00939, EC 1.5.1.3). Catalysed by dihydrofolate reductase: dhfRIII.

Reaction sequence 68 (genes listed for only part of it)
(1) alpha-D-Glucose <=> alpha-D-Glucose 6-phosphate. Reaction R01786 or R02189 or R09085. No gene is listed for this step.
(2) alpha-D-Glucose 6-phosphate <=> D-Fructose 6-phosphate. Reaction R13199 (pgi), as in step 9 of reaction sequence 4.
(3) D-Fructose 6-phosphate <=> D-Fructose 1,6-bisphosphate. ATP + D-Fructose 6-phosphate <=> ADP + D-Fructose 1,6-bisphosphate (R00756, EC 2.7.1.11). Catalysed by 6-phosphofructokinase 1: pfkA (VANGNB10_cI2437c).
(4) D-Fructose 1,6-bisphosphate <=> Glycerone phosphate + D-Glyceraldehyde 3-phosphate. Reaction R01068 (fbaA), as in step 7 of reaction sequence 18.
(5) Glycerone phosphate <=> D-Glyceraldehyde 3-phosphate. Reaction R01015 (tpiA), as in step 6 of reaction sequence 18.
(6) D-Glyceraldehyde 3-phosphate <=> 3-Phospho-D-glyceroyl phosphate. Reaction R01061 (gap, gapA-2), as in step 5 of reaction sequence 18.
(7) 3-Phospho-D-glyceroyl phosphate <=> 3-Phospho-D-glycerate. Reaction R01512 (pgk), as in step 4 of reaction sequence 18.
(8) 3-Phospho-D-glycerate <=> 2-Phospho-D-glycerate. Reaction R01518 (gpmI), as in step 3 of reaction sequence 18.
(9) 2-Phospho-D-glycerate <=> Phosphoenolpyruvate. Reaction R00658 (eno), as in step 2 of reaction sequence 18.
(10) Phosphoenolpyruvate <=> Pyruvate. ATP + Pyruvate <=> ADP + Phosphoenolpyruvate (R00200, EC 2.7.1.40). Catalysed by pyruvate kinase: pykF (VANGNB10_cI0356c), pykA (VANGNB10_cI1822), VANGNB10_cII0688.

Reaction sequence 69 (genes listed for only part of it)
(1) D-Glyceraldehyde 3-phosphate + Pyruvate <=> 1-Deoxy-D-xylulose 5-phosphate. Pyruvate + D-Glyceraldehyde 3-phosphate <=> 1-Deoxy-D-xylulose 5-phosphate + CO2 (R05636, EC 2.2.1.7). Catalysed by 1-deoxy-D-xylulose-5-phosphate synthase: dxs (VANGNB10_cI0765c).
(2) 1-Deoxy-D-xylulose 5-phosphate <=> 2-C-Methyl-D-erythritol 4-phosphate. 2-C-Methyl-D-erythritol 4-phosphate + NADP+ <=> 1-Deoxy-D-xylulose 5-phosphate + NADPH + H+ (R05688, EC 1.1.1.267). Catalysed by 1-deoxy-D-xylulose-5-phosphate reductoisomerase: dxr (VANGNB10_cI2041c).
(3) 2-C-Methyl-D-erythritol 4-phosphate <=> 4-(Cytidine 5'-diphospho)-2-C-methyl-D-erythritol. 2-C-Methyl-D-erythritol 4-phosphate + CTP <=> 4-(Cytidine 5'-diphospho)-2-C-methyl-D-erythritol + Diphosphate (R05633, EC 2.7.7.60). Catalysed by 2-C-methyl-D-erythritol 4-phosphate cytidylyltransferase: ispD (VANGNB10_cI0434).
(4) 4-(Cytidine 5'-diphospho)-2-C-methyl-D-erythritol <=> 2-Phospho-4-(cytidine 5'-diphospho)-2-C-methyl-D-erythritol. 4-(Cytidine 5'-diphospho)-2-C-methyl-D-erythritol + ATP <=> 2-Phospho-4-(cytidine 5'-diphospho)-2-C-methyl-D-erythritol + ADP (R05634, EC 2.7.1.148). Catalysed by 4-diphosphocytidyl-2-C-methyl-D-erythritol kinase: ispE (VANGNB10_cI1981).
(5) 2-Phospho-4-(cytidine 5'-diphospho)-2-C-methyl-D-erythritol <=> 2-C-Methyl-D-erythritol 2,4-cyclodiphosphate. 2-Phospho-4-(cytidine 5'-diphospho)-2-C-methyl-D-erythritol <=> 2-C-Methyl-D-erythritol 2,4-cyclodiphosphate + CMP (R05637, EC 4.6.1.12). Catalysed by 2-C-methyl-D-erythritol 2,4-cyclodiphosphate synthase: ispF (VANGNB10_cI0435).
(6) 2-C-Methyl-D-erythritol 2,4-cyclodiphosphate <=> 1-Hydroxy-2-methyl-2-butenyl 4-diphosphate. 2-C-Methyl-D-erythritol 2,4-cyclodiphosphate + 2 Reduced ferredoxin <=> 1-Hydroxy-2-methyl-2-butenyl 4-diphosphate + H2O + 2 Oxidized ferredoxin (R08689, EC 1.17.7.1). Catalysed by (E)-4-hydroxy-3-methylbut-2-enyl-diphosphate synthase: ispG (VANGNB10_cI0673). Alternatively: 1-Hydroxy-2-methyl-2-butenyl 4-diphosphate + H2O + Oxidized flavodoxin <=> 2-C-Methyl-D-erythritol 2,4-cyclodiphosphate + Reduced flavodoxin (R10859, EC 1.17.7.3). Catalysed by (E)-4-hydroxy-3-methylbut-2-enyl-diphosphate synthase: ispG.
(7) 1-Hydroxy-2-methyl-2-butenyl 4-diphosphate <=> Isopentenyl diphosphate. 1-Hydroxy-2-methyl-2-butenyl 4-diphosphate + 2 Reduced ferredoxin + 2 H+ <=> Isopentenyl diphosphate + 2 Oxidized ferredoxin + H2O (R05884, EC 1.17.7.4). Catalysed by 4-hydroxy-3-methylbut-2-en-1-yl diphosphate reductase: ispH (VANGNB10_cI0612).
(8) Isopentenyl diphosphate <=> Dimethylallyl diphosphate. Reaction R01123. No gene is listed for this step.

Reaction sequence 70
(1) Malonyl-[acyl-carrier protein] <=> Malonyl-[acp] methyl ester. S-Adenosyl-L-methionine + Malonyl-[acyl-carrier protein] <=> S-Adenosyl-L-homocysteine + Malonyl-[acp] methyl ester (R09543, EC 2.1.1.197). Catalysed by malonyl-CoA O-methyltransferase: bioC (VANGNB10_cI1727c).

The pathway described above: Metabolic pathways - Vibrio anguillarum NB10
KEGG pathway vau01100
